AGORA2 Streptococcus agalactiae LMG 15081: Tetrahydrobiopterin metabolism
Organism: Streptococcus agalactiae LMG 15081
4 reactions and 4 genes.

- GTP + H2O => 7,8-dihydroneopterin 3-triphosphate(4-) + Formate + H+ in the cytosol. GTP Cyclohydrolase I (EC 3.5.4.16), encoded by 1105272.3.1301_1.peg.
- 4a-hydroxytetrahydrobiopterin => 6,7-dihydrobiopterin + H2O in the cytosol. Tetrahydrobiopterin-4A-Carbinolamine Dehydratase, encoded by WP_000403400.1.
- 6,7-dihydrobiopterin + H+ + NADH => NAD+ + 5,6,7,8-tetrahydrobiopterin in the cytosol. 6, 7-Dihydropteridine Reductase (EC 1.5.1.34), encoded by SAG0081_RS119360 or SAG0081_RS112845.
- 6,7-dihydrobiopterin + H+ + NADPH => NADP+ + 5,6,7,8-tetrahydrobiopterin in the cytosol. NADPH:6, 7-Dihydropteridine Oxidoreductase Ec:1.5.1.34, encoded by SAG0081_RS112845 or SAG0081_RS119360.